Model Exported from COBRA Toolbox (emilpaulitz/PCM): MetaCyc:2-carboxy-1,4-naphthoquinol biosynthesis
Organism: an organism or community that the file does not name
9 reactions and 1 gene.

1. chorismate hydroxymutase (R01717)
   2 H+, proton + Chorismate -> Isochorismate  (chloroplast)
   Genes: ATCol_0_1G26950

2. chorismate hydroxymutase (reversible) (R01717_REV)
   Isochorismate -> 2 H+, proton + Chorismate  (chloroplast)
   Genes: ATCol_0_1G26950

3. O-succinylbenzoate:CoA ligase (AMP-forming) (R04030)
   Adenosine 5-triphosphate + 3 H+, proton + 2-Succinylbenzoate + CoA -> Adenosine 5-monophosphate + Diphosphate, Pyrophosphate + 2-Succinylbenzoyl-CoA  (chloroplast)
   Note: Imported from aragem model, gpr from Uniprot

4. 4-(2-carboxyphenyl)-4-oxobutanoyl-CoA dehydratase (cyclizing) (R07263)
   2-Succinylbenzoyl-CoA -> H2O, water + 1,4-Dihydroxy-2-naphthoyl-CoA  (chloroplast)
   Note: Evidence and GPR from Uniprot or BRENDA

5. 1,4-dihydroxy-2-naphthoyl-CoA hydrolase (R07262)
   H2O, water + 1,4-Dihydroxy-2-naphthoyl-CoA -> 4 H+, proton + 1,4-Dihydroxy-2-naphthoate + CoA  (chloroplast)

6. 1,4-dihydroxy-2-naphthoyl-CoA hydrolase (reversible) (R07262_REV)
   4 H+, proton + 1,4-Dihydroxy-2-naphthoate + CoA -> H2O, water + 1,4-Dihydroxy-2-naphthoyl-CoA  (chloroplast)

7. 2-succinyl-5-enolpyruvyl-6-hydroxy-3-cyclohexene-1-carboxylate synthase (R08165)
   alpha-Ketoglutarate, 2-Oxoglutarate + 2 H+, proton + Isochorismate -> 2-Succinyl-5-enolpyruvyl-6-hydroxy-3-cyclohexene-1-carboxylate + CO2, carbon dioxide  (chloroplast)
   Note: Imported from aragem model, gpr from Uniprot

8. 2-succinyl-6-hydroxy-2,4-cyclohexadiene-1-carboxylate synthase (R08166)
   2-Succinyl-5-enolpyruvyl-6-hydroxy-3-cyclohexene-1-carboxylate -> Pyruvate + H+, proton + (1R,6R)-6-Hydroxy-2-succinylcyclohexa-2,4-diene-1-carboxylate  (chloroplast)
   Note: Imported from aragem model, gpr from Uniprot

9. (1R,6R)-6-hydroxy-2-succinylcyclohexa-2,4-diene-1-carboxylate hydrolyase (2-succinylbenzoate-forming) (R04031)
   (1R,6R)-6-Hydroxy-2-succinylcyclohexa-2,4-diene-1-carboxylate -> H2O, water + 2-Succinylbenzoate  (chloroplast)
   Note: Imported from aragem model, gpr from Uniprot